Model Exported from COBRA Toolbox (emilpaulitz/PCM), a genome-scale metabolic model of an organism or community that the file does not name: subsystems with one or two reactions (part 1 of 2)

MetaCyc:UMP biosynthesis I
- H2O, water + 2 Adenosine 5-triphosphate + Glutamine + Bicarbonate + 3.20594 prot_G00080 + 1.25706 prot_G00931 -> 2 Adenosine 5-diphosphate + Orthophosphate + Glutamate + 2 H+, proton + Carbamoyl phosphate in the chloroplast. CBP synthase (EC 6.3.5.5), encoded by ATYo_0_1G36900 and ATYo_0_3G36730.

UMP synthesis
- H2O, water + 2 Adenosine 5-triphosphate + Glutamine + Bicarbonate + 3.20594 prot_G00080 + 1.25706 prot_G00931 -> 2 Adenosine 5-diphosphate + Orthophosphate + Glutamate + 2 H+, proton + Carbamoyl phosphate in the chloroplast. CBP synthase (EC 6.3.5.5), encoded by ATYo_0_1G36900 and ATYo_0_3G36730.

CDP-diacylglycerol synthesis, chloroplast
- H+, proton [chloroplast] + Cytidine triphosphate [chloroplast] + [GP1001] PA(18:1(9Z)/16:0), prokaryotic [chloroplastMembrane] + 1.09314 prot_G00495 [chloroplast] -> Diphosphate, Pyrophosphate [chloroplast] + [GP1301] CDP-DG(18:1(9Z)/16:0), prokaryotic [chloroplastMembrane]. CDP-diacylglycerol synthase (EC 2.7.7.41), encoded by ATYo_0_2G43600.
- H+, proton [chloroplast] + Cytidine triphosphate [chloroplast] + [GP1001] PA(18:1(9Z)/16:0), prokaryotic [chloroplastMembrane] + 1.12301 prot_G00925 [chloroplast] -> Diphosphate, Pyrophosphate [chloroplast] + [GP1301] CDP-DG(18:1(9Z)/16:0), prokaryotic [chloroplastMembrane]. CDP-diacylglycerol synthase (EC 2.7.7.41), encoded by ATYo_0_3G55340.

MetaCyc:geranyl diphosphate biosynthesis
- [PR0101] Isopentenyl_diphosphate + Dimethylallyl_diphosphate + 0.447846 prot_standard -> Diphosphate, Pyrophosphate + Geranyl_diphosphate in the chloroplast. dimethylallyltranstransferase_d0 (EC 2.5.1.1), no gene assigned.

THF recycling
- Adenosine 5-triphosphate + Formate + 5,6,7,8-Tetrahydrofolate + 0.447846 prot_standard -> Adenosine 5-diphosphate + Orthophosphate + 10-Formyltetrahydrofolate in the chloroplast. For-THF ligase (EC 6.3.4.3), no gene assigned.

lysophosphatidic acid synthesis, chloroplast
- sn-Glycerol 3-phosphate [chloroplast] + [FA0706] 16:0-acp [Hexadecanoyl-[acyl-carrier-protein]] [chloroplast] + 106.497 prot_G00033 [chloroplast] -> holo-[acyl-carrier-protein] [chloroplast] + [GP1005] LPA(16:0/0:0) [chloroplastMembrane]. glycerol 3-phosphate acyltransferase (EC 2.3.1.15), encoded by ATYo_0_1G38960.
- sn-Glycerol 3-phosphate [chloroplast] + [FA0706] 18:1(9Z)-acp [Oleoyl-(acyl-carrier-protein)] [chloroplast] + 106.497 prot_G00033 [chloroplast] -> holo-[acyl-carrier-protein] [chloroplast] + [GP1005] LPA(18:1(9Z)/0:0), prokaryotic [chloroplastMembrane]. glycerol 3-phosphate acyltransferase (EC 2.3.1.15), encoded by ATYo_0_1G38960.

MetaCyc:L-glutamine biosynthesis I
- Adenosine 5-triphosphate + Glutamate + Ammonia + 1.55063 prot_G01493 -> Adenosine 5-diphosphate + Orthophosphate + Glutamine + H+, proton in the chloroplast. Gln synthetase (EC 6.3.1.2), encoded by ATYo_0_5G36110.

MetaCyc:ammonia assimilation cycle I
- Adenosine 5-triphosphate + Glutamate + Ammonia + 1.55063 prot_G01493 -> Adenosine 5-diphosphate + Orthophosphate + Glutamine + H+, proton in the chloroplast. Gln synthetase (EC 6.3.1.2), encoded by ATYo_0_5G36110.
- Nicotinamide adenine dinucleotide - reduced + alpha-Ketoglutarate, 2-Oxoglutarate + Glutamine + H+, proton + 0.801508 prot_G01531 -> 2 Glutamate + Nicotinamide adenine dinucleotide in the chloroplast. L-glutamate:NAD+ oxidoreductase (transaminating) (EC 1.4.1.14), encoded by ATYo_0_5G52280.

glutamine synthesis
- Adenosine 5-triphosphate + Glutamate + Ammonia + 1.55063 prot_G01493 -> Adenosine 5-diphosphate + Orthophosphate + Glutamine + H+, proton in the chloroplast. Gln synthetase (EC 6.3.1.2), encoded by ATYo_0_5G36110.

lipid remodeling, heat shock stress
- H2O, water [chloroplast] + [GL0501] MGDG(18:3(9Z,12Z,15Z)/16:2(7Z,10Z)), prokaryotic [chloroplastMembrane] + 0.447846 prot_standard [chloroplast] -> H+, proton [chloroplast] + [FA0101] FA 18:3(9Z,12Z,15Z) [chloroplastMembrane] + [GL0401] MGMG(0:0/16:2(7Z,10Z)) [chloroplast]. heat Inducible Lipase (EC 3.1.1.-), no gene assigned.

phosphatidic acid synthesis, chloroplast
- [FA0706] 16:0-acp [Hexadecanoyl-[acyl-carrier-protein]] [chloroplast] + [GP1005] LPA(16:0/0:0) [chloroplastMembrane] + 0.231173 prot_G00980 [chloroplast] -> holo-[acyl-carrier-protein] [chloroplast] + [GP1001] PA(16:0/16:0) [chloroplastMembrane]. 1-acyl-sn-glycerol-3-phosphate acyltransferase (EC 2.3.1.n4), encoded by ATYo_0_4G37970.
- [FA0706] 16:0-acp [Hexadecanoyl-[acyl-carrier-protein]] [chloroplast] + [GP1005] LPA(18:1(9Z)/0:0), prokaryotic [chloroplastMembrane] + 0.231173 prot_G00980 [chloroplast] -> holo-[acyl-carrier-protein] [chloroplast] + [GP1001] PA(18:1(9Z)/16:0), prokaryotic [chloroplastMembrane]. 1-acyl-sn-glycerol-3-phosphate acyltransferase (EC 2.3.1.n4), encoded by ATYo_0_4G37970.

MetaCyc:NADP biosynthesis
- Adenosine 5-triphosphate + Nicotinamide adenine dinucleotide + 0.0649972 prot_G00271 -> Nicotinamide adenine dinucleotide phosphate + Adenosine 5-diphosphate + H+, proton in the chloroplast. NAD kinase (EC 2.7.1.23), encoded by ATYo_0_1G30230.

NADP synthesis
- Adenosine 5-triphosphate + Nicotinamide adenine dinucleotide + 0.0649972 prot_G00271 -> Nicotinamide adenine dinucleotide phosphate + Adenosine 5-diphosphate + H+, proton in the chloroplast. NAD kinase (EC 2.7.1.23), encoded by ATYo_0_1G30230.

MetaCyc:nitrate reduction II (assimilatory)
- 8 H+, proton + 6 Reduced ferredoxin + Nitrite + 0.0763347 prot_G00533 -> 2 H2O, water + 6 Oxidized ferredoxin + Ammonia in the chloroplast. Fd-NO2 reductase (EC 1.7.7.1), encoded by ATYo_0_2G16000.

nitrate assimilation
- 8 H+, proton + 6 Reduced ferredoxin + Nitrite + 0.0763347 prot_G00533 -> 2 H2O, water + 6 Oxidized ferredoxin + Ammonia in the chloroplast. Fd-NO2 reductase (EC 1.7.7.1), encoded by ATYo_0_2G16000.

phosphatidylglycerophosphate synthesis, chloroplast
- sn-Glycerol 3-phosphate [chloroplast] + [GP1301] CDP-DG(18:1(9Z)/16:0), prokaryotic [chloroplastMembrane] + 0.0975606 prot_G00516 [chloroplast] -> H+, proton [chloroplast] + Cytidine 5-monophosphate [chloroplast] + [GP0501] PGP(18:1(9Z)/16:0), prokaryotic [chloroplastMembrane]. phosphatidylglycerol-phosphate synthase (EC 2.7.8.5), encoded by ATYo_0_2G37700.

NAD synthesis
- glycerone phosphate + iminoaspartate + 22.8986 prot_G01411 -> 2 H2O, water + Orthophosphate + H+, proton + quinolinate in the chloroplast. Quinolinate synthase (EC 2.5.1.72), encoded by ATYo_0_5G49220.
- 2 H+, proton + quinolinate + 5-Phosphoribosyl 1-pyrophosphate + 0.447846 prot_standard -> Diphosphate, Pyrophosphate + CO2, carbon dioxide + Nicotinic acid ribonucleotide in the chloroplast. quinolinic acid phosphoribosyltransferase (EC 2.4.2.19), no gene assigned.

Ascorbate and aldarate metabolism
- O2, oxygen + 2 Ascorbate + 0.447846 prot_standard -> 2 H2O, water + 2 Dehydroascorbate in the chloroplast. L-ascorbate:oxygen oxidoreductase (EC 1.10.3.3), no gene assigned. Imported from aragem model, gpr from Uniprot
- 2 Glutathione + Dehydroascorbate + 7.93404e-05 prot_Q8LE52 -> Ascorbate + Glutathione disulfide in the chloroplast. glutathione:dehydroascorbate oxidoreductase (EC 1.8.5.1), encoded by At5g16710. Imported from aragem model, gpr from Uniprot

MetaCyc:L-glutamate biosynthesis IV
- Nicotinamide adenine dinucleotide - reduced + alpha-Ketoglutarate, 2-Oxoglutarate + Glutamine + H+, proton + 0.801508 prot_G01531 -> 2 Glutamate + Nicotinamide adenine dinucleotide in the chloroplast. L-glutamate:NAD+ oxidoreductase (transaminating) (EC 1.4.1.14), encoded by ATYo_0_5G52280.

MetaCyc:glutathione-peroxide redox reactions
- Nicotinamide adenine dinucleotide phosphate - reduced + H+, proton + Glutathione disulfide + 0.28052 prot_G00908 -> Nicotinamide adenine dinucleotide phosphate + 2 Glutathione in the chloroplast. glutathione:NADP+ oxidoreductase (EC 1.8.1.7), encoded by ATYo_0_3G49730.
- Hydrogen peroxide + 2 Glutathione + 0.0106857 prot_Q9SZ54 -> 2 H2O, water + Glutathione disulfide in the chloroplast. glutathione:hydrogen-peroxide oxidoreductase (EC 1.11.1.9), encoded by At4g31870. Imported from aragem model, gpr from Uniprot

MetaCyc:NADH repair (eukaryotes)
- Adenosine 5-triphosphate + (6S)-6beta-Hydroxy-1,4,5,6-tetrahydronicotinamide-adenine dinucleotide + 41.9541 prot_Q94AF2 -> Nicotinamide adenine dinucleotide - reduced + Adenosine 5-diphosphate + Orthophosphate + 3 H+, proton in the chloroplast. (6S)-6beta-hydroxy-1,4,5,6-tetrahydronicotinamide-adenine dinucleotide hydro-lyase (ATP-hydrolysing, NADH-forming) (EC 4.2.1.93), encoded by At5g19150. Evidence and GPR from Uniprot or BRENDA

MetaCyc:urea degradation II
- H2O, water + 2 H+, proton + Urea + 0.447846 prot_standard -> CO2, carbon dioxide + 2 Ammonia in the chloroplast. urea amidohydrolase (EC 3.5.1.5), no gene assigned. Evidence and GPR from Uniprot or BRENDA

MetaCyc:L-methionine degradation I (to L-homocysteine)
- H2O, water + Adenosine 5-triphosphate + L-Methionine + 0.447846 prot_standard -> Orthophosphate + Diphosphate, Pyrophosphate + S-Adenosylmethionine in the chloroplast. ATP:L-methionine S-adenosyltransferase (EC 2.5.1.6), no gene assigned. Evidence and GPR from Uniprot or BRENDA
- H2O, water + Adenosylhomocysteine + 0.447846 prot_standard -> Adenosine + Homocysteine in the chloroplast. S-adenosyl-L-homocysteine hydrolase (EC 3.13.2.1), no gene assigned. Evidence and GPR from Uniprot or BRENDA

MetaCyc:S-adenosyl-L-methionine biosynthesis
- H2O, water + Adenosine 5-triphosphate + L-Methionine + 0.447846 prot_standard -> Orthophosphate + Diphosphate, Pyrophosphate + S-Adenosylmethionine in the chloroplast. ATP:L-methionine S-adenosyltransferase (EC 2.5.1.6), no gene assigned. Evidence and GPR from Uniprot or BRENDA

MetaCyc:ethene biosynthesis I (plants)
- H2O, water + Adenosine 5-triphosphate + L-Methionine + 0.447846 prot_standard -> Orthophosphate + Diphosphate, Pyrophosphate + S-Adenosylmethionine in the chloroplast. ATP:L-methionine S-adenosyltransferase (EC 2.5.1.6), no gene assigned. Evidence and GPR from Uniprot or BRENDA

MetaCyc:adenine and adenosine salvage VI
- Adenosine 5-triphosphate + Adenosine + 0.447846 prot_standard -> Adenosine 5-monophosphate + Adenosine 5-diphosphate + H+, proton in the chloroplast. ATP:adenosine 5'-phosphotransferase (EC 2.7.1.20), no gene assigned. Evidence and GPR from Uniprot or BRENDA

MetaCyc:adenine and adenosine salvage II
- Adenosine 5-monophosphate + Diphosphate, Pyrophosphate + 0.0271564 prot_P31166 -> Adenine + 5-Phosphoribosyl 1-pyrophosphate in the chloroplast. AMP:diphosphate phospho-D-ribosyltransferase (EC 2.4.2.7), encoded by At1g27450.
- Adenine + 5-Phosphoribosyl 1-pyrophosphate + 0.785876 prot_P31166 -> Adenosine 5-monophosphate + Diphosphate, Pyrophosphate in the chloroplast. AMP:diphosphate phospho-D-ribosyltransferase (reversible) (EC 2.4.2.7), encoded by At1g27450.

MetaCyc:glycine degradation
- Serine + 0.00838433 prot_G00774 -> Pyruvate + Ammonia in the chloroplast. L-serine ammonia-lyase (EC 4.3.1.19, 4.3.1.17), encoded by ATYo_0_3G18900.

Benzoate degradation
- Acetaldehyde + Coenzyme A + Nicotinamide adenine dinucleotide + 0.447846 prot_standard -> Nicotinamide adenine dinucleotide - reduced + [FA0705] CoA 2:0 [Acetyl coenzyme A] + H+, proton in the chloroplast. acetaldehyde:NAD+ oxidoreductase (CoA-acetylating) (EC 1.2.1.10), no gene assigned. Imported from aragem model, gpr from Uniprot
- Nicotinamide adenine dinucleotide - reduced + [FA0705] CoA 2:0 [Acetyl coenzyme A] + H+, proton + 0.447846 prot_standard -> Acetaldehyde + Coenzyme A + Nicotinamide adenine dinucleotide in the chloroplast. acetaldehyde:NAD+ oxidoreductase (CoA-acetylating) (reversible) (EC 1.2.1.10), no gene assigned. Imported from aragem model, gpr from Uniprot

Degradation of aromatic compounds
- Acetaldehyde + Coenzyme A + Nicotinamide adenine dinucleotide + 0.447846 prot_standard -> Nicotinamide adenine dinucleotide - reduced + [FA0705] CoA 2:0 [Acetyl coenzyme A] + H+, proton in the chloroplast. acetaldehyde:NAD+ oxidoreductase (CoA-acetylating) (EC 1.2.1.10), no gene assigned. Imported from aragem model, gpr from Uniprot
- Nicotinamide adenine dinucleotide - reduced + [FA0705] CoA 2:0 [Acetyl coenzyme A] + H+, proton + 0.447846 prot_standard -> Acetaldehyde + Coenzyme A + Nicotinamide adenine dinucleotide in the chloroplast. acetaldehyde:NAD+ oxidoreductase (CoA-acetylating) (reversible) (EC 1.2.1.10), no gene assigned. Imported from aragem model, gpr from Uniprot

Dioxin degradation
- Acetaldehyde + Coenzyme A + Nicotinamide adenine dinucleotide + 0.447846 prot_standard -> Nicotinamide adenine dinucleotide - reduced + [FA0705] CoA 2:0 [Acetyl coenzyme A] + H+, proton in the chloroplast. acetaldehyde:NAD+ oxidoreductase (CoA-acetylating) (EC 1.2.1.10), no gene assigned. Imported from aragem model, gpr from Uniprot
- Nicotinamide adenine dinucleotide - reduced + [FA0705] CoA 2:0 [Acetyl coenzyme A] + H+, proton + 0.447846 prot_standard -> Acetaldehyde + Coenzyme A + Nicotinamide adenine dinucleotide in the chloroplast. acetaldehyde:NAD+ oxidoreductase (CoA-acetylating) (reversible) (EC 1.2.1.10), no gene assigned. Imported from aragem model, gpr from Uniprot

Xylene degradation
- Acetaldehyde + Coenzyme A + Nicotinamide adenine dinucleotide + 0.447846 prot_standard -> Nicotinamide adenine dinucleotide - reduced + [FA0705] CoA 2:0 [Acetyl coenzyme A] + H+, proton in the chloroplast. acetaldehyde:NAD+ oxidoreductase (CoA-acetylating) (EC 1.2.1.10), no gene assigned. Imported from aragem model, gpr from Uniprot
- Nicotinamide adenine dinucleotide - reduced + [FA0705] CoA 2:0 [Acetyl coenzyme A] + H+, proton + 0.447846 prot_standard -> Acetaldehyde + Coenzyme A + Nicotinamide adenine dinucleotide in the chloroplast. acetaldehyde:NAD+ oxidoreductase (CoA-acetylating) (reversible) (EC 1.2.1.10), no gene assigned. Imported from aragem model, gpr from Uniprot

Propanoate metabolism
- H+, proton + [FA0705] CoA 3:1;O2 [Malonyl-Coenzyme A] + 0.447846 prot_standard -> [FA0705] CoA 2:0 [Acetyl coenzyme A] + CO2, carbon dioxide in the chloroplast. malonyl-CoA carboxy-lyase (acetyl-CoA-forming) (EC 4.1.1.9), no gene assigned. Evidence and GPR from Uniprot or BRENDA

MetaCyc:L-alanine degradation II (to D-lactate)
- H2O, water + Glutamate + Nicotinamide adenine dinucleotide + 0.414779 prot_Q9LV03 -> Nicotinamide adenine dinucleotide - reduced + alpha-Ketoglutarate, 2-Oxoglutarate + H+, proton + Ammonia in the chloroplast. L-glutamate:NAD+ oxidoreductase (deaminating) (EC 1.4.1.14, 1.4.1.2, 1.4.1.3), encoded by At5g53460. Imported from aragem model, gpr from Uniprot
- Nicotinamide adenine dinucleotide - reduced + alpha-Ketoglutarate, 2-Oxoglutarate + H+, proton + Ammonia + 0.168154 prot_Q9LV03 -> H2O, water + Glutamate + Nicotinamide adenine dinucleotide in the chloroplast. L-glutamate:NAD+ oxidoreductase (deaminating) (reversible) (EC 1.4.1.14, 1.4.1.2, 1.4.1.3), encoded by At5g53460. Imported from aragem model, gpr from Uniprot

MetaCyc:L-glutamate degradation I
- H2O, water + Glutamate + Nicotinamide adenine dinucleotide + 0.414779 prot_Q9LV03 -> Nicotinamide adenine dinucleotide - reduced + alpha-Ketoglutarate, 2-Oxoglutarate + H+, proton + Ammonia in the chloroplast. L-glutamate:NAD+ oxidoreductase (deaminating) (EC 1.4.1.14, 1.4.1.2, 1.4.1.3), encoded by At5g53460. Imported from aragem model, gpr from Uniprot
- Nicotinamide adenine dinucleotide - reduced + alpha-Ketoglutarate, 2-Oxoglutarate + H+, proton + Ammonia + 0.168154 prot_Q9LV03 -> H2O, water + Glutamate + Nicotinamide adenine dinucleotide in the chloroplast. L-glutamate:NAD+ oxidoreductase (deaminating) (reversible) (EC 1.4.1.14, 1.4.1.2, 1.4.1.3), encoded by At5g53460. Imported from aragem model, gpr from Uniprot

MetaCyc:S-methyl-5-thio-alpha-D-ribose 1-phosphate degradation I
- H2O, water + 2-Oxoglutaramate + 0.0577463 prot_Q8RUF8 -> alpha-Ketoglutarate, 2-Oxoglutarate + H+, proton + Ammonia in the chloroplast. 2-oxoglutaramate amidohydrolase (EC 3.5.1.111, 3.5.1.3), encoded by At5g12040. Imported from aragem model, gpr from Uniprot

MetaCyc:malate-oxaloacetate shuttle I
- Malate + Nicotinamide adenine dinucleotide + 0.00206286 prot_G00721 -> Nicotinamide adenine dinucleotide - reduced + Oxaloacetate + H+, proton in the chloroplast. (S)-malate:NAD+ oxidoreductase (EC 1.1.1.37), encoded by ATYo_0_3G42890.
- Nicotinamide adenine dinucleotide - reduced + Oxaloacetate + H+, proton + 0.0021426 prot_G00721 -> Malate + Nicotinamide adenine dinucleotide in the chloroplast. (S)-malate:NAD+ oxidoreductase (reversible) (EC 1.1.1.37), encoded by ATYo_0_3G42890.

MetaCyc:acetyl-CoA biosynthesis from citrate
- Adenosine 5-triphosphate + Citrate + Coenzyme A + 0.447846 prot_standard -> Adenosine 5-diphosphate + Orthophosphate + [FA0705] CoA 2:0 [Acetyl coenzyme A] + Oxaloacetate in the chloroplast. acetyl-CoA:oxaloacetate C-acetyltransferase [(pro-S)-carboxymethyl-forming, ADP-phosphorylating] (EC 2.3.3.8), no gene assigned. Imported from aragem model, gpr from Uniprot

MetaCyc:L-asparagine degradation I
- H2O, water + L-Asparagine + 0.447846 prot_standard -> Aspartate + Ammonia in the chloroplast. L-asparagine amidohydrolase (EC 3.5.1.1, 3.5.1.38, 3.5.5.4), no gene assigned. Evidence and GPR from Uniprot or BRENDA

MetaCyc:glutathione biosynthesis
- Adenosine 5-triphosphate + Glutamate + Cysteine + 2.04857 prot_G00971 -> Adenosine 5-diphosphate + Orthophosphate + gamma-L-Glutamyl-L-cysteine in the chloroplast. L-glutamate:L-cysteine gamma-ligase (ADP-forming) (EC 6.3.2.2), encoded by ATYo_0_4G30410.
- Adenosine 5-triphosphate + Glycine + gamma-L-Glutamyl-L-cysteine + 1.06773 prot_P46416 -> Adenosine 5-diphosphate + Orthophosphate + Glutathione + 2 H+, proton in the chloroplast. gamma-L-glutamyl-L-cysteine:glycine ligase (ADP-forming) (EC 6.3.2.3), encoded by At5g27380. Imported from aragem model, gpr from Uniprot

MetaCyc:UTP and CTP dephosphorylation I
- H2O, water + Cytidine 5-monophosphate + 0.447846 prot_standard -> Orthophosphate + Cytidine in the chloroplast. cytidine-5'-monophosphate phosphohydrolase (EC 3.1.3.5, 3.1.3.91), no gene assigned. Evidence and GPR from Uniprot or BRENDA
- H2O, water + Uridine 5-phosphate + 0.447846 prot_standard -> Orthophosphate + Uridine in the chloroplast. uridine 5'-monophosphate phosphohydrolase (EC 3.1.3.5), no gene assigned. Evidence and GPR from Uniprot or BRENDA

MetaCyc:sulfite oxidation IV (sulfite oxidase)
- H2O, water + O2, oxygen + Sulfite + 0.447846 prot_standard -> Hydrogen peroxide + Sulfate in the chloroplast. sulfite:oxygen oxidoreductase (EC 1.8.3.1), no gene assigned. Imported from aragem model, gpr from Uniprot

MetaCyc:putrescine biosynthesis III
- H2O, water + L-Arginine + 0.00931979 prot_Q9ZPF5 -> L-Ornithine + Urea in the chloroplast. L-arginine amidinohydrolase (EC 3.5.3.1), encoded by At4g08870. Imported from aragem model, gpr from Uniprot
- L-Ornithine + Urea + 0.00931979 prot_Q9ZPF5 -> H2O, water + L-Arginine in the chloroplast. L-arginine amidinohydrolase (reversible) (EC 3.5.3.1), encoded by At4g08870. Imported from aragem model, gpr from Uniprot

MetaCyc:putrescine biosynthesis II
- L-Arginine + 1.92361 prot_Q9SI64 -> Agmatine + CO2, carbon dioxide in the chloroplast. L-arginine carboxy-lyase (agmatine-forming) (EC 4.1.1.19), encoded by At2g16500. Imported from aragem model, gpr from Uniprot
- L-Arginine + 1.94997 prot_O23141 -> Agmatine + CO2, carbon dioxide in the chloroplast. L-arginine carboxy-lyase (agmatine-forming) (EC 4.1.1.19), encoded by At4g34710. Imported from aragem model, gpr from Uniprot

MetaCyc:L-asparagine biosynthesis I
- H2O, water + Adenosine 5-triphosphate + Aspartate + Glutamine + 0.447846 prot_standard -> Adenosine 5-monophosphate + Diphosphate, Pyrophosphate + Glutamate + H+, proton + L-Asparagine in the chloroplast. L-aspartate:L-glutamine amido-ligase (AMP-forming) (EC 6.3.5.4), no gene assigned.

MetaCyc:L-serine biosynthesis II
- Pyruvate + H+, proton + Serine + 0.447846 prot_standard -> L-Alanine + Hydroxypyruvate in the chloroplast. L-serine:pyruvate aminotransferase (EC 2.6.1.51), no gene assigned. Evidence and GPR from Uniprot or BRENDA
- L-Alanine + Hydroxypyruvate + 0.447846 prot_standard -> Pyruvate + H+, proton + Serine in the chloroplast. L-serine:pyruvate aminotransferase (reversible) (EC 2.6.1.51), no gene assigned. Evidence and GPR from Uniprot or BRENDA

MetaCyc:L-ornithine biosynthesis II
- alpha-Ketoglutarate, 2-Oxoglutarate + L-Ornithine + H+, proton + 0.447846 prot_standard -> Glutamate + L-glutamic in the chloroplast. L-ornithine:2-oxo-acid aminotransferase (EC 2.6.1.13), no gene assigned. Evidence and GPR from Uniprot or BRENDA
- Glutamate + L-glutamic + 0.447846 prot_standard -> alpha-Ketoglutarate, 2-Oxoglutarate + L-Ornithine + H+, proton in the chloroplast. L-ornithine:2-oxo-acid aminotransferase (reversible) (EC 2.6.1.13), no gene assigned. Evidence and GPR from Uniprot or BRENDA

MetaCyc:ethanol degradation II
- H2O, water + Acetaldehyde + Nicotinamide adenine dinucleotide + 0.0696447 prot_Q8W033 -> Acetate + Nicotinamide adenine dinucleotide - reduced + 2 H+, proton in the chloroplast. acetaldehyde:NAD+ oxidoreductase (EC 1.2.1.3, 1.2.1.5), encoded by At4g34240. Imported from aragem model, gpr from Uniprot

MetaCyc:4-aminobutanoate degradation IV
- H2O, water + Succinate semialdehyde + Nicotinamide adenine dinucleotide + 0.447846 prot_standard -> Nicotinamide adenine dinucleotide - reduced + Succinate + H+, proton in the chloroplast. succinate-semialdehyde:NAD+ oxidoreductase (EC 1.2.1.16, 1.2.1.24), no gene assigned. Evidence and GPR from Uniprot or BRENDA

Tyrosine metabolism
- H2O, water + Succinate semialdehyde + Nicotinamide adenine dinucleotide + 0.447846 prot_standard -> Nicotinamide adenine dinucleotide - reduced + Succinate + H+, proton in the chloroplast. succinate-semialdehyde:NAD+ oxidoreductase (EC 1.2.1.16, 1.2.1.24), no gene assigned. Evidence and GPR from Uniprot or BRENDA

MetaCyc:glycine biosynthesis
- L-Threonine + 0.447846 prot_standard -> Glycine + Acetaldehyde in the chloroplast. L-threonine acetaldehyde-lyase (glycine-forming) (EC 4.1.2.48, 4.1.2.5), no gene assigned. Evidence and GPR from Uniprot or BRENDA
- Glycine + Acetaldehyde + 0.447846 prot_standard -> L-Threonine in the chloroplast. L-threonine acetaldehyde-lyase (glycine-forming) (reversible) (EC 4.1.2.48, 4.1.2.5), no gene assigned. Evidence and GPR from Uniprot or BRENDA

MetaCyc:D-mannose degradation I
- 2 H+, proton + D-Mannose 6-phosphate + 0.447846 prot_standard -> D-Fructose 6-phosphate in the chloroplast. D-mannose-6-phosphate aldose-ketose-isomerase (EC 5.3.1.8), no gene assigned. Evidence and GPR from Uniprot or BRENDA
- D-Fructose 6-phosphate + 0.447846 prot_standard -> 2 H+, proton + D-Mannose 6-phosphate in the chloroplast. D-mannose-6-phosphate aldose-ketose-isomerase (reversible) (EC 5.3.1.8), no gene assigned. Evidence and GPR from Uniprot or BRENDA

MetaCyc:mannitol biosynthesis
- 2 H+, proton + D-Mannose 6-phosphate + 0.447846 prot_standard -> D-Fructose 6-phosphate in the chloroplast. D-mannose-6-phosphate aldose-ketose-isomerase (EC 5.3.1.8), no gene assigned. Evidence and GPR from Uniprot or BRENDA
- D-Fructose 6-phosphate + 0.447846 prot_standard -> 2 H+, proton + D-Mannose 6-phosphate in the chloroplast. D-mannose-6-phosphate aldose-ketose-isomerase (reversible) (EC 5.3.1.8), no gene assigned. Evidence and GPR from Uniprot or BRENDA

MetaCyc:mannitol degradation II
- 2 H+, proton + D-Mannose 6-phosphate + 0.447846 prot_standard -> D-Fructose 6-phosphate in the chloroplast. D-mannose-6-phosphate aldose-ketose-isomerase (EC 5.3.1.8), no gene assigned. Evidence and GPR from Uniprot or BRENDA
- D-Fructose 6-phosphate + 0.447846 prot_standard -> 2 H+, proton + D-Mannose 6-phosphate in the chloroplast. D-mannose-6-phosphate aldose-ketose-isomerase (reversible) (EC 5.3.1.8), no gene assigned. Evidence and GPR from Uniprot or BRENDA

MetaCyc:trehalose biosynthesis I
- UDP-Glucose + D-Glucose 6-phosphate + 0.447846 prot_standard -> Uridine diphosphate + H+, proton + alpha,alpha'-Trehalose 6-phosphate in the chloroplast. UDP-glucose:D-glucose-6-phosphate 1-alpha-D-glucosyltransferase (EC 2.4.1.15), no gene assigned. Evidence and GPR from Uniprot or BRENDA
- H2O, water + alpha,alpha'-Trehalose 6-phosphate + 0.447846 prot_standard -> Orthophosphate + 2 H+, proton + alpha,alpha-Trehalose in the chloroplast. trehalose-6-phosphate phosphohydrolase (EC 3.1.3.12), no gene assigned. Imported from aragem model, gpr from Uniprot